Cardiolipin Biosynthesis CL(13:0/i-20:0/i-20:0/i-22:0) (SMP0198687)

Organism: Homo sapiens
Category: Metabolic

Reactions among these elements
1. Dihydroxyacetone phosphate + NADH => Glycerol 3-phosphate + NAD; catalyst: Glycerol-3-phosphate dehydrogenase [NAD(+)], cytoplasmic (GPD1)

Proteins
Glycerol-3-phosphate dehydrogenase [NAD(+)], cytoplasmic (GPD1, P21695); 1-Acyl-sn-glycerol-3-phosphate acyltransferase epsilon (AGPAT5, Q9NUQ2); Phosphatidate cytidylyltransferase 2 (CDS2, O95674); CDP-diacylglycerol--glycerol-3-phosphate 3-phosphatidyltransferase, mitochondrial (PGS1, Q32NB8); Phosphatidylglycerophosphatase and protein-tyrosine phosphatase 1 (PTPMT1, Q8WUK0); Cardiolipin synthase (CRLS1, Q9UJA2); Glycerol-3-phosphate acyltransferase

Genes in the diagram
GPAM

Metabolites
CDP-DG(i-20:0/i-22:0); Coenzyme A; Cytidine monophosphate; Cytidine triphosphate; Dihydroxyacetone phosphate; Glycerol 3-phosphate; Hydrogen Ion; Isoeicosanoyl-CoA; NAD; NADH; PG(16:0/16:0); Phosphate; Pyrophosphate; Tridecanoyl-CoA; Water

Summary
Cardiolipin (CL) is an important component of the inner mitochondrial membrane where it constitutes about 20% of the total lipid composition. It is essential for the optimal function of numerous enzymes that are involved in mitochondrial energy metabolism (Wikipedia). Cardiolipin biosynthesis occurs mainly in the mitochondria, but there also exists an alternative synthesis route for CDP-diacylglycerol that takes place in the endoplasmic reticulum. This second route may supplement this pathway. All membrane-localized enzymes are coloured dark green in the image. First, dihydroxyacetone phosphate (or glycerone phosphate) from glycolysis is used by the cytosolic enzyme glycerol-3-phosphate dehydrogenase [NAD(+)] to synthesize sn-glycerol 3-phosphate. Second, the mitochondrial outer membrane enzyme glycerol-3-phosphate acyltransferase esterifies an acyl-group to the sn-1 position of sn-glycerol 3-phosphate to form 1-acyl-sn-glycerol 3-phosphate (lysophosphatidic acid or LPA). Third, the enzyme 1-acyl-sn-glycerol-3-phosphate acyltransferase converts LPA into phosphatidic acid (PA or 1,2-diacyl-sn-glycerol 3-phosphate) by esterifying an acyl-group to the sn-2 position of the glycerol backbone. PA is then transferred to the inner mitochondrial membrane to continue cardiolipin synthesis. Fourth, magnesium-dependent phosphatidate cytidylyltransferase catalyzes the conversion of PA into CDP-diacylglycerol. Fifth, CDP-diacylglycerol--glycerol-3-phosphate 3-phosphatidyltransferase synthesizes phosphatidylglycerophosphate (PGP). Sixth, phosphatidylglycerophosphatase and protein-tyrosine phosphatase dephosphorylates PGP to form phosphatidylglycerol (PG). Last, cardiolipin synthase catalyzes the synthesis of cardiolipin by transferring a phosphatidyl group from a second CDP-diacylglycerol to PG. It requires a divalent metal cation cofactor.

References
PMID 16678169, PMID 21173190, PMID 22409430, PMID 18238778, PMID 24549054, PMID 7772607, PMID 14702039, PMID 17974005